Lactobacillus acidipiscis DSM 15836 (Tjmoutinho/Lactobacillus): Pyrimidine metabolism
Organism: Ligilactobacillus acidipiscis DSM 15836
40 reactions and 33 genes.
The model file names no subsystems; reactions are grouped by the subsystem or pathway that their identifiers have in BiGG, VMH, KEGG or MetaCyc, so a group may be only a fragment of its pathway.

- ATP + CMP + H+ <-> ADP + CDP in the cytosol. ATP:CMP phosphotransferase (EC 2.7.4.14, 2.7.4.25), encoded by 1423716_._3_._peg_._513.
- CDP + trdrd -> H2O + dCDP + trdox in the cytosol. 2'-Deoxycytidine diphosphate:oxidized-thioredoxin 2'-oxidoreductase (EC 1.17.4.1), encoded by 1423716_._3_._peg_._1779 and 1423716_._3_._peg_._1780 and 1423716_._3_._peg_._1781.
- ATP + dCDP <-> ADP + dCTP in the cytosol. ATP:dCDP phosphotransferase (EC 2.7.4.6), encoded by 1423716_._3_._peg_._107.
- ATP + H+ + dCMP <-> ADP + dCDP in the cytosol. ATP:dCMP phosphotransferase (EC 2.7.4.14, 2.7.4.25), encoded by 1423716_._3_._peg_._513.
- NADPH + H+ + trdox <-> NADP + trdrd in the cytosol. NADPH:oxidized-thioredoxin oxidoreductase (EC 1.6.4.5, 1.8.1.9), encoded by 1423716_._3_._peg_._1896 or 1423716_._3_._peg_._652 or 1423716_._3_._peg_._814.
- CTP + trdrd -> H2O + dCTP + trdox in the cytosol. 2'-Deoxyuridine 5'-triphosphate:oxydized-thioredoxin 2'-oxidoreductase (EC 1.17.4.2), encoded by 1423716_._3_._peg_._252.
- UTP + trdrd -> H2O + dUTP + trdox in the cytosol. 2'-Deoxyuridine 5'-triphosphate:oxydized-thioredoxin 2'-oxidoreductase (EC 1.17.4.2), encoded by 1423716_._3_._peg_._252.
- ATP + dUDP <-> ADP + dUTP in the cytosol. ATP:dUDP phosphotransferase (EC 2.7.4.6), encoded by 1423716_._3_._peg_._107.
- H2O + dUTP -> PPi + 2 H+ + dUMP in the cytosol. dUTP nucleotidohydrolase (EC 3.6.1.19, 3.6.1.23), encoded by 1423716_._3_._peg_._798 or 1423716_._3_._peg_._2156.
- ATP + Deoxyuridine <-> ADP + H+ + dUMP in the cytosol. ATP:deoxyuridine 5'-phosphotransferase (EC 2.7.1.21), encoded by 1423716_._3_._peg_._1933.
- ATP + H+ + dUMP <-> ADP + dUDP in the cytosol. ATP:dUMP phosphotransferase (EC 2.7.4.4, 2.7.4.9), encoded by 1423716_._3_._peg_._46.
- 5-10-Methylenetetrahydrofolate + dUMP -> dTMP + Dihydrofolate in the cytosol. 5,10-Methylenetetrahydrofolate:dUMP C-methyltransferase (EC 2.1.1.45), encoded by 1423716_._3_._peg_._195.
- ATP + Thymidine <-> ADP + H+ + dTMP in the cytosol. ATP:thymidine 5'-phosphotransferase (EC 2.7.1.21), encoded by 1423716_._3_._peg_._1933.
- ATP + H+ + dTMP <-> ADP + dTDP in the cytosol. ATP:dTMP phosphotransferase (EC 2.7.4.12, 2.7.4.13, 2.7.4.9), encoded by 1423716_._3_._peg_._1771.
- ATP + dTDP <-> ADP + TTP in the cytosol. ATP:dTDP phosphotransferase (EC 2.7.4.6), encoded by 1423716_._3_._peg_._107.
- UDP + trdrd -> H2O + dUDP + trdox in the cytosol. 2'-Deoxyuridine 5'-diphosphate:oxidized-thioredoxin 2'-oxidoreductase (EC 1.17.4.1), encoded by 1423716_._3_._peg_._1779 and 1423716_._3_._peg_._1780 and 1423716_._3_._peg_._1781.
- ATP + CDP <-> ADP + CTP in the cytosol. ATP:CDP phosphotransferase (EC 2.7.4.6), encoded by 1423716_._3_._peg_._107.
- ATP + NH3 + UTP <-> ADP + Phosphate + CTP + 2 H+ in the cytosol. UTP:ammonia ligase(ADP-forming) (EC 6.3.4.2), encoded by 1423716_._3_._peg_._2515 or 1423716_._3_._peg_._2004.
- H2O + H+ + dCMP -> NH3 + dUMP in the cytosol. dCMP aminohydrolase (EC 3.5.4.12), encoded by 1423716_._3_._peg_._1825.
- PRPP + Orotate -> PPi + H+ + Orotidylic acid in the cytosol. Orotidine-5'-phosphate:diphosphate phospho-alpha-D-ribosyl-transferase (EC 2.4.2.10), encoded by 1423716_._3_._peg_._2035.
- H+ + Orotidylic acid -> CO2 + UMP in the cytosol. orotidine-5'-phosphate carboxy-lyase (UMP-forming) (EC 4.1.1.23), encoded by 1423716_._3_._peg_._2034.
- GTP + Uridine <-> GDP + H+ + UMP in the cytosol. GTP:uridine 5'-phosphotransferase (EC 2.7.1.48), encoded by 1423716_._3_._peg_._1288.
- ATP + H+ + UMP <-> ADP + UDP in the cytosol. ATP:UMP phosphotransferase (EC 2.7.4.14, 2.7.4.22, 2.7.4.4), encoded by 1423716_._3_._peg_._377 or 1423716_._3_._peg_._46.
- ATP + Uridine <-> ADP + H+ + UMP in the cytosol. ATP:uridine 5'-phosphotransferase (EC 2.7.1.48), encoded by 1423716_._3_._peg_._1288.
- ITP + Uridine <-> H+ + IDP + UMP in the cytosol. ITP:uridine 5'-phosphotransferase (EC 2.7.1.48), encoded by 1423716_._3_._peg_._1288.
- ITP + Cytidine <-> CMP + H+ + IDP in the cytosol. ITP:cytidine 5'-phosphotransferase (EC 2.7.1.48), encoded by 1423716_._3_._peg_._513.
- H2O + S-Dihydroorotate <-> H+ + N-Carbamoyl-L-aspartate in the cytosol. (S)-Dihydroorotate amidohydrolase (EC 3.5.2.3), encoded by 1423716_._3_._peg_._2030.
- GTP + Cytidine <-> GDP + CMP + H+ in the cytosol. GTP:cytidine 5'-phosphotransferase (EC 2.7.1.-, 2.7.1.48), encoded by 1423716_._3_._peg_._1288.
- H2O + 2',3'-Cyclic CMP -> H+ + 3'-CMP in the cytosol. 2',3'-Cyclic CMP 3'-nucleotidohydrolase (EC 3.1.4.16), encoded by 1423716_._3_._peg_._1685.
- H2O + 2',3'-Cyclic UMP -> H+ + 3'-UMP in the cytosol. 2',3'-Cyclic UMP 3'-nucleotidohydrolase (EC 3.1.4.16), encoded by 1423716_._3_._peg_._1685.
- Uracil + ribose-5-phosphate -> H2O + Pseudouridine 5'-phosphate in the cytosol. uracil hydro-lyase (adding D-ribose 5-phosphate;pseudouridine-5'-phosphate-forming) (EC 3.2.-.-, 4.2.1.70), encoded by 1423716_._3_._peg_._2025 and 1423716_._3_._peg_._90.
- Uracil + PRPP -> PPi + H+ + UMP in the cytosol. UMP:diphosphate phospho-alpha-D-ribosyltransferase (EC 2.4.2.9), encoded by 1423716_._3_._peg_._1937 and 1423716_._3_._peg_._2026.
- H2O + 2 ATP + L-Glutamine + H2CO3 -> 2 ADP + Phosphate + L-Glutamate + 2 H+ + Carbamoylphosphate in the cytosol. hydrogen-carbonate:L-glutamine amido-ligase (ADP-forming, carbamate-phosphorylating) (EC 6.3.5.5), encoded by 1423716_._3_._peg_._2031 and 1423716_._3_._peg_._2032.
- L-Aspartate + Carbamoylphosphate -> Phosphate + H+ + N-Carbamoyl-L-aspartate in the cytosol. Carbamoyl-phosphate:L-aspartate carbamoyltransferase (EC 2.1.3.2), encoded by 1423716_._3_._peg_._2029.
- ATP + Cytidine <-> ADP + CMP + H+ in the cytosol. ATP:cytidine 5'-phosphotransferase (EC 2.7.1.-, 2.7.1.213, 2.7.1.48), encoded by 1423716_._3_._peg_._1288.
- H2O + H+ + Deoxycytidine -> NH3 + Deoxyuridine in the cytosol. Deoxycytidine aminohydrolase (EC 3.5.4.14, 3.5.4.5), encoded by 1423716_._3_._peg_._1401 or 1423716_._3_._peg_._269.
- H2O + H+ + Cytidine -> NH3 + Uridine in the cytosol. Cytidine aminohydrolase (EC 3.5.4.5), encoded by 1423716_._3_._peg_._1401 or 1423716_._3_._peg_._269.
- ATP + UDP <-> ADP + UTP in the cytosol. ATP:UDP phosphotransferase (EC 2.7.4.6), encoded by 1423716_._3_._peg_._107.
- H2O + ATP + L-Glutamine + UTP -> ADP + Phosphate + L-Glutamate + CTP + 2 H+ in the cytosol. UTP:L-glutamine amido-ligase (ADP-forming) (EC 6.3.4.2), encoded by 1423716_._3_._peg_._2515 or 1423716_._3_._peg_._2004.
- UTP + Cytidine <-> UDP + CMP + H+ in the cytosol. UTP:cytidine 5'-phosphotransferase (EC 2.7.1.48), encoded by 1423716_._3_._peg_._1288.